adenosine nucleotides degradation II in Phenylobacterium zucineum
Subsystem of Phenylobacterium-zucineum (paromita98/RECONSTRUCTION-OF-GENOME-SCALE-METABOLIC-MODEL), a genome-scale metabolic model of Phenylobacterium zucineum. It holds 30 reactions and 1 gene.

1. Adenosine 5'-monophosphate phosphohydrolase, EC 3.1.3.5
   H2O + AMP -> Phosphate + Adenosine  (cytosol)
   KEGG R00183; MetaNetX MNXR102037

2. Adenosine aminohydrolase, EC 3.5.4.4
   H+ + H2O + Adenosine -> NH3 + Inosine  (cytosol)
   KEGG R01560; MetaNetX MNXR95432

3. inosine:phosphate alpha-D-ribosyltransferase, EC 2.4.2.1
   Phosphate + Inosine <-> Ribose 1-phosphate + HYXN  (cytosol)
   KEGG R01863; MetaNetX MNXR103347

4. hypoxanthine:NAD+ oxidoreductase, EC 1.17.1.4, 1.1.1.204
   H2O + NAD + HYXN <-> H+ + NADH + XAN  (cytosol)
   Genes: NC_011144_1_810908_813076
   KEGG R01768; MetaNetX MNXR100747

5. xanthine:NAD+ oxidoreductase, EC 1.17.1.4, 1.1.1.204
   H2O + NAD + XAN <-> H+ + NADH + Urate  (cytosol)
   Genes: NC_011144_1_810908_813076
   KEGG R02103; MetaNetX MNXR105225

6. Deoxyinosine:orthophosphate ribosyltransferase, EC 2.4.2.1
   Phosphate + Deoxyinosine <-> HYXN + deoxyribose-1-phosphate  (cytosol)
   KEGG R02748; MetaNetX MNXR103348

7. Deoxyguanosine:orthophosphate ribosyltransferase, EC 2.4.2.1
   Phosphate + Deoxyguanosine <-> Guanine + deoxyribose-1-phosphate  (cytosol)
   KEGG R01969; MetaNetX MNXR103346

8. guanosine:phosphate alpha-D-ribosyltransferase, EC 2.4.2.1
   Phosphate + Guanosine <-> Ribose 1-phosphate + Guanine  (cytosol)
   KEGG R02147; MetaNetX MNXR103345

9. Adenosine:phosphate alpha-D-ribosyltransferase, EC 2.4.2.1
   Phosphate + Adenosine <-> Adenine + Ribose 1-phosphate  (cytosol)
   KEGG R01561; MetaNetX MNXR103343

10. Deoxyadenosine:orthophosphate ribosyltransferase, EC 2.4.2.1
   Phosphate + Deoxyadenosine <-> Adenine + deoxyribose-1-phosphate  (cytosol)
   KEGG R02557; MetaNetX MNXR103344

11. deoxyuridine:orthophosphate 2-deoxy-D-ribosyltransferase, EC 2.4.2.1
   Phosphate + Deoxyuridine <-> Uracil + deoxyribose-1-phosphate  (cytosol)
   KEGG R02484; MetaNetX MNXR97818

12. purine-nucleoside:phosphate ribosyltransferase, EC 2.4.2.1
   Phosphate + Nebularine <-> Ribose 1-phosphate + Purine  (cytosol)
   KEGG R08368; MetaNetX MNXR103350

13. Cytidine-5'-monophosphate phosphohydrolase, EC 3.1.3.5
   H2O + CMP -> Phosphate + Cytidine  (cytosol)
   KEGG R00511; MetaNetX MNXR102034

14. Uridine 5'-monophosphate phosphohydrolase, EC 3.1.3.5
   H2O + UMP -> Phosphate + Uridine  (cytosol)
   KEGG R00963; MetaNetX MNXR102032

15. Inosine 5'-monophosphate phosphohydrolase, EC 3.1.3.5
   H2O + IMP -> Phosphate + Inosine  (cytosol)
   KEGG R01126; MetaNetX MNXR102030

16. Guanosine 5'-monophosphate phosphohydrolase, EC 3.1.3.5
   H2O + GMP -> Phosphate + Guanosine  (cytosol)
   KEGG R01227; MetaNetX MNXR100381

17. Thymidylate 5'-phosphohydrolase, EC 3.1.3.5
   H2O + dTMP -> Phosphate + Thymidine  (cytosol)
   KEGG R01569; MetaNetX MNXR102035

18. 2'-Deoxycytidine 5'-monophosphate phosphohydrolase, EC 3.1.3.5
   H2O + dCMP -> Phosphate + Deoxycytidine  (cytosol)
   KEGG R01664; MetaNetX MNXR102033

19. 2'-Deoxyguanosine 5'-monophosphate phosphohydrolase, EC 3.1.3.5
   H2O + dGMP -> Phosphate + Deoxyguanosine  (cytosol)
   KEGG R01968; MetaNetX MNXR102038

20. 2'-Deoxyadenosine 5'-monophosphate phosphohydrolase, EC 3.1.3.5
   H2O + dAMP -> Phosphate + Deoxyadenosine  (cytosol)
   KEGG R02088; MetaNetX MNXR102036

21. Deoxyadenosine aminohydrolase, EC 3.5.4.4
   H+ + H2O + Deoxyadenosine -> NH3 + Deoxyinosine  (cytosol)
   KEGG R02556; MetaNetX MNXR97076

22. 2'-Deoxyuridine 5'-monophosphate phosphohydrolase, EC 3.1.3.5
   H2O + dUMP -> Phosphate + Deoxyuridine  (cytosol)
   KEGG R02102; MetaNetX MNXR102028

23. Nicotinamide ribonucleotide phosphohydrolase, EC 3.1.3.5
   H2O + Nicotinamide ribonucleotide -> Phosphate + N-Ribosylnicotinamide  (cytosol)
   KEGG R02323; MetaNetX MNXR101970

24. N-Ribosylnicotinamide:orthophosphate ribosyltransferase, EC 2.4.2.1
   Phosphate + N-Ribosylnicotinamide -> H+ + Nicotinamide + Ribose 1-phosphate  (cytosol)
   KEGG R02294; MetaNetX MNXR103048

25. Xanthosine 5'-phosphate phosphohydrolase, EC 3.1.3.5
   H2O + XMP -> Phosphate + Xanthosine  (cytosol)
   KEGG R02719; MetaNetX MNXR102029

26. Xanthosine:orthophosphate ribosyltransferase, EC 2.4.2.1
   Phosphate + Xanthosine -> Ribose 1-phosphate + XAN  (cytosol)
   KEGG R02297; MetaNetX MNXR103349

27. Nicotinate D-ribonucleotide phosphohydrolase, EC 3.1.3.5
   H2O + Nicotinate ribonucleotide -> Phosphate + Nicotinate D-ribonucleoside  (cytosol)
   KEGG R03346; MetaNetX MNXR102027

28. Nicotinate D-ribonucleoside:orthophosphate ribosyltransferase, EC 2.4.2.1
   Phosphate + Nicotinate D-ribonucleoside -> H+ + Ribose 1-phosphate + Niacin  (cytosol)
   KEGG R02295; MetaNetX MNXR102011

29. 5'-ribonucleotide phosphohydrolase, EC 3.1.3.5
   H2O + 5'-Ribonucleotide -> H+ + Phosphate + Ribonucleoside  (cytosol)
   KEGG R07297; MetaNetX MNXR110972

30. 5'-nucleotidase (dIMP), EC 3.1.3.5
   H2O + dIMP -> Phosphate + Deoxyinosine  (cytosol)